Thiomicrospira denitrificans ATCC 33889 SEED model (ModelSEED/ProjectNotebooks): Reactions with no subsystem (part 2 of 3)
Organism: Sulfurimonas denitrificans DSM 1251
443 reactions and 231 genes.

141. Phospholipase A2 (phosphatidylethanolamine, n-C18:0) (periplasm) (rxn10379), EC 3.1.1.4
   H2O + phosphatidylethanolamine dioctadecanoyl <-> 3 H+ + ocdca_C18H35O2 + L-2-Lysophosphatidylethanolamine  (cytosol)
   Genes: peg.258

142. Phospholipase A1 (phosphatidylethanolamine, n-C18:0) (periplasm) (rxn10376), EC 3.1.1.32
   H2O + phosphatidylethanolamine dioctadecanoyl <-> H+ + ocdca_C18H35O2 + 2-Acyl-sn-glycero-3-phosphoethanolamine (n-C18:0)  (cytosol)
   Genes: peg.258

143. Phospholipase A1 (phosphatidate, n-C18:0) (periplasm) (rxn10375), EC 3.1.1.32
   H2O + 1,2-dioctadecanoyl-sn-glycerol 3-phosphate <-> H+ + ocdca_C18H35O2 + 2-octadecanoyl-sn-glycerol 3-phosphate  (cytosol)
   Genes: peg.258

144. Phospholipase A1 (phosphatidylglycerol, n-C18:0) (periplasm) (rxn10377), EC 3.1.1.32
   H2O + Phosphatidylglycerol dioctadecanoyl <-> H+ + ocdca_C18H35O2 + 2-Acyl-sn-glycero-3-phosphoglycerol octadecanoyl  (cytosol)
   Genes: peg.258

145. Phospholipase A2 (phosphatidylglycerol, n-C18:0) (periplasm) (rxn10380), EC 3.1.1.4
   H2O + Phosphatidylglycerol dioctadecanoyl <-> H+ + ocdca_C18H35O2 + 1-Acyl-sn-glycero-3-phosphoglycerol octadecanoyl  (cytosol)
   Genes: peg.258

146. Lysophospholipase L2 (2-acylglycerophosphoglycerol, n-C18:0) (rxn10373), EC 3.1.1.5
   H2O + 2-Acyl-sn-glycero-3-phosphoglycerol octadecanoyl <-> H+ + Glycerophosphoglycerol + ocdca_C18H35O2  (cytosol)
   Genes: GAP FILLING

147. Glycerophosphodiester phosphodiesterase (Glycerophosphoglycerol) (rxn08669), EC 3.1.4.46
   H2O + Glycerophosphoglycerol <-> Glycerol-3-phosphate + Glycerol  (cytosol)
   Genes: GAP FILLING

148. glycerol-3-phosphate acyltransferase (C12:0) (rxn08546), EC 2.3.1.15
   Glycerol-3-phosphate + Dodecanoyl-ACP -> ACP + 1-dodecanoyl-sn-glycerol 3-phosphate  (cytosol)
   Genes: peg.1400 and peg.2027

149. 1-tetradecanoyl-sn-glycerol 3-phosphate O-acyltransferase (n-C12:0) (rxn08083), EC 2.3.1.51
   Dodecanoyl-ACP + 1-dodecanoyl-sn-glycerol 3-phosphate -> ACP + 1,2-didodecanoyl-sn-glycerol 3-phosphate  (cytosol)
   Genes: peg.426

150. Phospholipase A1 (phosphatidate, n-C12:0) (periplasm) (rxn09123), EC 3.1.1.32
   H2O + 1,2-didodecanoyl-sn-glycerol 3-phosphate <-> H+ + ddca + 2-dodecanoyl-sn-glycerol 3-phosphate  (cytosol)
   Genes: peg.258

151. Phospholipase A1 (phosphatidylethanolamine, n-C12:0) (periplasm) (rxn09130), EC 3.1.1.32
   H2O + phosphatidylethanolamine didodecanoyl <-> H+ + ddca + 2-Acyl-sn-glycero-3-phosphoethanolamine dodecanoyl  (cytosol)
   Genes: peg.258

152. Phospholipase A2 (phosphatidylethanolamine, n-C12:0) (periplasm) (rxn09151), EC 3.1.1.4
   H2O + phosphatidylethanolamine didodecanoyl <-> H+ + ddca + 1-Acyl-sn-glycero-3-phosphoethanolamine dodecanoyl  (cytosol)
   Genes: peg.258

153. Phospholipase A2 (phosphatidylglycerol, n-C12:0) (periplasm) (rxn09158), EC 3.1.1.4
   H2O + Phosphatidylglycerol didodecanoyl <-> H+ + ddca + 1-Acyl-sn-glycero-3-phosphoglycerol dodecanoyl  (cytosol)
   Genes: peg.258

154. Phospholipase A1 (phosphatidylglycerol, n-C12:0) (periplasm) (rxn09137), EC 3.1.1.32
   H2O + Phosphatidylglycerol didodecanoyl <-> H+ + ddca + 2-Acyl-sn-glycero-3-phosphoglycerol dodecanoyl  (cytosol)
   Genes: peg.258

155. Phospholipase A2 (phosphatidate, n-C12:0) (periplasm) (rxn09144), EC 3.1.1.4
   H2O + 1,2-didodecanoyl-sn-glycerol 3-phosphate <-> H+ + ddca + 1-dodecanoyl-sn-glycerol 3-phosphate  (cytosol)
   Genes: peg.258

156. diacylglycerol kinase (n-C12:0) (rxn08294), EC 2.7.1.107
   ATP + 1,2-Diacyl-sn-glycerol didodecanoyl <-> ADP + 1,2-didodecanoyl-sn-glycerol 3-phosphate  (cytosol)
   Genes: peg.1414

157. glycerol-3-phosphate acyltransferase (C18:0) (rxn08551), EC 2.3.1.15
   Glycerol-3-phosphate + Octadecanoyl-ACP -> ACP + 1-octadecanoyl-sn-glycerol 3-phosphate  (cytosol)
   Genes: peg.1400 and peg.2027

158. 1-octadecanoyl-sn-glycerol 3-phosphate O-acyltransferase (n-C18:0) (rxn08088), EC 2.3.1.51
   Octadecanoyl-ACP + 1-octadecanoyl-sn-glycerol 3-phosphate -> ACP + 1,2-dioctadecanoyl-sn-glycerol 3-phosphate  (cytosol)
   Genes: peg.426

159. Phospholipase A2 (phosphatidate, n-C18:0) (periplasm) (rxn09149), EC 3.1.1.4
   H2O + 1,2-dioctadecanoyl-sn-glycerol 3-phosphate <-> H+ + ocdca + 1-octadecanoyl-sn-glycerol 3-phosphate  (cytosol)
   Genes: peg.258

160. Phospholipase A2 (phosphatidylglycerol, n-C18:0) (periplasm) (rxn09163), EC 3.1.1.4
   H2O + Phosphatidylglycerol dioctadecanoyl <-> H+ + ocdca + 1-Acyl-sn-glycero-3-phosphoglycerol octadecanoyl  (cytosol)
   Genes: peg.258

161. Phospholipase A1 (phosphatidate, n-C18:0) (periplasm) (rxn09128), EC 3.1.1.32
   H2O + 1,2-dioctadecanoyl-sn-glycerol 3-phosphate <-> H+ + ocdca + 2-octadecanoyl-sn-glycerol 3-phosphate  (cytosol)
   Genes: peg.258

162. Phospholipase A1 (phosphatidylglycerol, n-C18:0) (periplasm) (rxn09142), EC 3.1.1.32
   H2O + Phosphatidylglycerol dioctadecanoyl <-> H+ + ocdca + 2-Acyl-sn-glycero-3-phosphoglycerol octadecanoyl  (cytosol)
   Genes: peg.258

163. Phospholipase A1 (phosphatidylethanolamine, n-C18:0) (periplasm) (rxn09135), EC 3.1.1.32
   H2O + phosphatidylethanolamine dioctadecanoyl <-> H+ + ocdca + 2-Acyl-sn-glycero-3-phosphoethanolamine (n-C18:0)  (cytosol)
   Genes: peg.258

164. Phospholipase A2 (phosphatidylethanolamine, n-C18:0) (periplasm) (rxn09156), EC 3.1.1.4
   H2O + phosphatidylethanolamine dioctadecanoyl <-> 3 H+ + ocdca + L-2-Lysophosphatidylethanolamine  (cytosol)
   Genes: peg.258

165. Phospholipase A2 (phosphatidylethanolamine, n-C18:1) (periplasm) (rxn09157), EC 3.1.1.4
   H2O + phosphatidylethanolamine dioctadec-11-enoyl <-> H+ + L-2-Lysophosphatidylethanolamine + octadecenoate  (cytosol)
   Genes: peg.258

166. Phospholipase A2 (phosphatidate, n-C18:1) (periplasm) (rxn09150), EC 3.1.1.4
   H2O + 1,2-dioctadec-11-enoyl-sn-glycerol 3-phosphate <-> H+ + octadecenoate + 1-octadec-11-enoyl-sn-glycerol 3-phosphate  (cytosol)
   Genes: peg.258

167. Phospholipase A2 (phosphatidylglycerol, n-C18:1) (periplasm) (rxn09164), EC 3.1.1.4
   H2O + Phosphatidylglycerol dioctadec-11-enoyl <-> H+ + octadecenoate + 1-Acyl-sn-glycero-3-phosphoglycerol octadec-11-enoyl  (cytosol)
   Genes: peg.258

168. Phospholipase A1 (phosphatidylglycerol, n-C18:1) (periplasm) (rxn09143), EC 3.1.1.32
   H2O + Phosphatidylglycerol dioctadec-11-enoyl <-> H+ + octadecenoate + 2-Acyl-sn-glycero-3-phosphoglycerol octadec-11-enoyl  (cytosol)
   Genes: peg.258

169. Phospholipase A1 (phosphatidylethanolamine, n-C18:1) (periplasm) (rxn09136), EC 3.1.1.32
   H2O + phosphatidylethanolamine dioctadec-11-enoyl <-> H+ + octadecenoate + 2-Acyl-sn-glycero-3-phosphoethanolamine octadec-11-enoyl  (cytosol)
   Genes: peg.258

170. Phospholipase A1 (phosphatidate, n-C18:1) (periplasm) (rxn09129), EC 3.1.1.32
   H2O + 1,2-dioctadec-11-enoyl-sn-glycerol 3-phosphate <-> H+ + octadecenoate + 2-octadec-11-enoyl-sn-glycerol 3-phosphate  (cytosol)
   Genes: peg.258

171. 1-octadec-7-enoyl-sn-glycerol 3-phosphate O-acyltransferase (n-C18:1) (rxn08089), EC 2.3.1.51
   Octadecenoyl-ACP + 1-octadec-11-enoyl-sn-glycerol 3-phosphate -> ACP + 1,2-dioctadec-11-enoyl-sn-glycerol 3-phosphate  (cytosol)
   Genes: peg.426

172. diacylglycerol kinase (n-C18:1) (rxn08300), EC 2.7.1.107
   ATP + 1,2-Diacyl-sn-glycerol dioctadec-11-enoyl <-> ADP + 1,2-dioctadec-11-enoyl-sn-glycerol 3-phosphate  (cytosol)
   Genes: peg.1414

173. diacylglycerol kinase (n-C18:0) (rxn08299), EC 2.7.1.107
   ATP + 1,2-Diacyl-sn-glycerol dioctadecanoyl <-> ADP + 1,2-dioctadecanoyl-sn-glycerol 3-phosphate  (cytosol)
   Genes: peg.1414

174. glycerol-3-phosphate acyltransferase (C14:0) (rxn08547), EC 2.3.1.15
   Glycerol-3-phosphate + Myristoyl-ACP -> ACP + 1-tetradecanoyl-sn-glycerol 3-phosphate  (cytosol)
   Genes: peg.1400 and peg.2027

175. Phospholipase A2 (phosphatidate, n-C14:0) (periplasm) (rxn09145), EC 3.1.1.4
   H2O + 1,2-ditetradecanoyl-sn-glycerol 3-phosphate <-> H+ + Myristic acid + 1-tetradecanoyl-sn-glycerol 3-phosphate  (cytosol)
   Genes: peg.258

176. Phospholipase A2 (phosphatidylethanolamine, n-C14:0) (periplasm) (rxn09152), EC 3.1.1.4
   H2O + phosphatidylethanolamine ditetradecanoyl <-> H+ + Myristic acid + 1-Acyl-sn-glycero-3-phosphoethanolamine tetradecanoyl  (cytosol)
   Genes: peg.258

177. Phospholipase A1 (phosphatidate, n-C14:0) (periplasm) (rxn09124), EC 3.1.1.32
   H2O + 1,2-ditetradecanoyl-sn-glycerol 3-phosphate <-> H+ + Myristic acid + 2-tetradecanoyl-sn-glycerol 3-phosphate  (cytosol)
   Genes: peg.258

178. Phospholipase A2 (phosphatidylglycerol, n-C14:0) (periplasm) (rxn09159), EC 3.1.1.4
   H2O + Phosphatidylglycerol ditetradecanoyl <-> H+ + Myristic acid + 1-Acyl-sn-glycero-3-phosphoglycerol tetradecanoyl  (cytosol)
   Genes: peg.258

179. Phospholipase A1 (phosphatidylethanolamine, n-C14:0) (periplasm) (rxn09131), EC 3.1.1.32
   H2O + phosphatidylethanolamine ditetradecanoyl <-> H+ + Myristic acid + 2-Acyl-sn-glycero-3-phosphoethanolamine tetradecanoyl  (cytosol)
   Genes: peg.258

180. Phospholipase A1 (phosphatidylglycerol, n-C14:0) (periplasm) (rxn09138), EC 3.1.1.32
   H2O + Phosphatidylglycerol ditetradecanoyl <-> H+ + Myristic acid + 2-Acyl-sn-glycero-3-phosphoglycerol tetradecanoyl  (cytosol)
   Genes: peg.258

181. myristoyl-1-acylglycerol-3-phosphate O-acyltransferase (rxn10212), EC 2.3.1.51
   Myristoyl-CoA + 1-tetradecanoyl-sn-glycerol 3-phosphate -> CoA + 1,2-ditetradecanoyl-sn-glycerol 3-phosphate  (cytosol)
   Genes: peg.426

182. diacylglycerol kinase (n-C14:0) (rxn08295), EC 2.7.1.107
   ATP + 1,2-Diacyl-sn-glycerol ditetradecanoyl <-> ADP + 1,2-ditetradecanoyl-sn-glycerol 3-phosphate  (cytosol)
   Genes: peg.1414

183. glycerol-3-phosphate acyltransferase (C16:1) (rxn08550), EC 2.3.1.15
   Glycerol-3-phosphate + Hexadecenoyl-ACP -> ACP + 1-hexadec-9-enoyl-sn-glycerol 3-phosphate  (cytosol)
   Genes: peg.1400 and peg.2027

184. anteisoheptadecanoyl-glycerol-3-phosphate O-acyltransferase (rxn10206), EC 2.3.1.15
   Glycerol-3-phosphate + fa12coa -> CoA + 1-anteisoheptadecanoyl-sn-glycerol 3-phosphate  (cytosol)
   Genes: peg.1400 and peg.2027

185. glycerol-3-phosphate acyltransferase (C18:1) (rxn08552), EC 2.3.1.15
   Glycerol-3-phosphate + Octadecenoyl-ACP -> ACP + 1-octadec-11-enoyl-sn-glycerol 3-phosphate  (cytosol)
   Genes: peg.1400 and peg.2027

186. glycerol-3-phosphate acyltransferase (C16:0) (rxn08549), EC 2.3.1.15
   Glycerol-3-phosphate + Palmitoyl-ACP -> ACP + 1-hexadecanoyl-sn-glycerol 3-phosphate  (cytosol)
   Genes: peg.1400 and peg.2027

187. stearoyl-glycerol-3-phosphate O-acyltransferase (rxn10204), EC 2.3.1.15
   Glycerol-3-phosphate + strcoa -> CoA + 1-octadecanoyl-sn-glycerol 3-phosphate  (cytosol)
   Genes: peg.1400 and peg.2027

188. Phospholipase A2 (phosphatidate, n-C14:1) (periplasm) (rxn09146), EC 3.1.1.4
   H2O + 1,2-ditetradec-7-enoyl-sn-glycerol 3-phosphate <-> H+ + tetradecenoate + 1-tetradec-7-enoyl-sn-glycerol 3-phosphate  (cytosol)
   Genes: peg.258

189. Phospholipase A1 (phosphatidylglycerol, n-C14:1) (periplasm) (rxn09139), EC 3.1.1.32
   H2O + Phosphatidylglycerol ditetradec-7-enoyl <-> H+ + tetradecenoate + 2-Acyl-sn-glycero-3-phosphoglycerol tetradec-7-enoyl  (cytosol)
   Genes: peg.258

190. Phospholipase A1 (phosphatidate, n-C14:1) (periplasm) (rxn09125), EC 3.1.1.32
   H2O + 1,2-ditetradec-7-enoyl-sn-glycerol 3-phosphate <-> H+ + tetradecenoate + 2-tetradec-7-enoyl-sn-glycerol 3-phosphate  (cytosol)
   Genes: peg.258

191. Phospholipase A1 (phosphatidylethanolamine, n-C14:1) (periplasm) (rxn09132), EC 3.1.1.32
   H2O + phosphatidylethanolamine ditetradec-7-enoyl <-> H+ + tetradecenoate + 2-Acyl-sn-glycero-3-phosphoethanolamine tetradec-7-enoyl  (cytosol)
   Genes: peg.258

192. Phospholipase A2 (phosphatidylethanolamine, n-C14:1) (periplasm) (rxn09153), EC 3.1.1.4
   H2O + phosphatidylethanolamine ditetradec-7-enoyl <-> H+ + tetradecenoate + 1-Acyl-sn-glycero-3-phosphoethanolamine tetradec-7-enoyl  (cytosol)
   Genes: peg.258

193. Phospholipase A2 (phosphatidylglycerol, n-C14:1) (periplasm) (rxn09160), EC 3.1.1.4
   H2O + Phosphatidylglycerol ditetradec-7-enoyl <-> H+ + tetradecenoate + 1-Acyl-sn-glycero-3-phosphoglycerol tetradec-7-enoyl  (cytosol)
   Genes: peg.258

194. 1-tetradec-7-enoyl-sn-glycerol 3-phosphate O-acyltransferase (n-C14:1) (rxn08085), EC 2.3.1.51
   Tetradecenoyl-ACP + 1-tetradec-7-enoyl-sn-glycerol 3-phosphate -> ACP + 1,2-ditetradec-7-enoyl-sn-glycerol 3-phosphate  (cytosol)
   Genes: peg.426

195. diacylglycerol kinase (n-C14:1) (rxn08296), EC 2.7.1.107
   ATP + 1,2-Diacyl-sn-glycerol ditetradec-7-enoyl <-> ADP + 1,2-ditetradec-7-enoyl-sn-glycerol 3-phosphate  (cytosol)
   Genes: peg.1414

196. 5-methyl-3-oxo-hexanoyl-ACP:NADP+ oxidoreductase (rxn05385), EC 1.1.1.0
   NADPH + H+ + 5-methyl-3-oxo-hexanoyl-ACP <-> NADP + 5-methyl-3-hydroxy-hexanoyl-ACP  (cytosol)
   Genes: peg.1098

197. 5-methyl-3-hydroxy-hexanoyl-ACP hydro-lyase (rxn05386), EC 4.2.1.0
   5-methyl-3-hydroxy-hexanoyl-ACP <-> H2O + 5-methyl-trans-hex-2-enoyl-ACP  (cytosol)
   Genes: peg.784

198. 5-methyl-trans-hex-2-enoyl-ACP:NAD+ oxidoreductase (A-specific) (rxn05439), EC 1.3.1.0
   NADH + H+ + 5-methyl-trans-hex-2-enoyl-ACP -> NAD + 5-methyl-hexanoyl-ACP  (cytosol)
   Genes: peg.1379

199. 5-methyl-hexanoyl-ACP:malonyl-[acyl-carrier-protein] C-acyltransferase (decarboxylating) (rxn05388), EC 2.3.1.0
   H+ + Malonyl-acyl-carrierprotein- + 5-methyl-hexanoyl-ACP -> CO2 + ACP + 7-methyl-3-oxo-octanoyl-ACP  (cytosol)
   Genes: peg.1094 and peg.1399

200. 7-methyl-3-oxo-octanoyl-ACP:NADP+ oxidoreductase (rxn05389), EC 1.1.1.0
   NADPH + H+ + 7-methyl-3-oxo-octanoyl-ACP <-> NADP + 7-methyl-3-hydroxy-octanoyl-ACP  (cytosol)
   Genes: peg.1098

201. 7-methyl-3-hydroxy-octanoyl-ACP hydro-lyase (rxn05390), EC 4.2.1.0
   7-methyl-3-hydroxy-octanoyl-ACP <-> H2O + 7-methyl-trans-oct-2-enoyl-ACP  (cytosol)
   Genes: peg.784

202. 7-methyl-trans-oct-2-enoyl-ACP:NAD+ oxidoreductase (A-specific) (rxn05440), EC 1.3.1.0
   NADH + H+ + 7-methyl-trans-oct-2-enoyl-ACP -> NAD + 7-methyl-octanoyl-ACP  (cytosol)
   Genes: peg.1379

203. 7-methyl-octanoyl-ACP:malonyl-[acyl-carrier-protein] C-acyltransferase (decarboxylating) (rxn05392), EC 2.3.1.0
   H+ + Malonyl-acyl-carrierprotein- + 7-methyl-octanoyl-ACP -> CO2 + ACP + 9-methyl-3-oxo-decanoyl-ACP  (cytosol)
   Genes: peg.1094 and peg.1399

204. 9-methyl-3-oxo-decanoyl-ACP:NADP+ oxidoreductase (rxn05393), EC 1.1.1.0
   NADPH + H+ + 9-methyl-3-oxo-decanoyl-ACP <-> NADP + 9-methyl-3-hydroxy-decanoyl-ACP  (cytosol)
   Genes: peg.1098

205. 9-methyl-3-hydroxy-decanoyl-ACP hydro-lyase (rxn05394), EC 4.2.1.0
   9-methyl-3-hydroxy-decanoyl-ACP <-> H2O + 9-methyl-trans-dec-2-enoyl-ACP  (cytosol)
   Genes: peg.784

206. 9-methyl-trans-dec-2-enoyl-ACP:NAD+ oxidoreductase (A-specific) (rxn05441), EC 1.3.1.0
   NADH + H+ + 9-methyl-trans-dec-2-enoyl-ACP -> NAD + 9-methyl-decanoyl-ACP  (cytosol)
   Genes: peg.1379

207. 9-methyl-decanoyl-ACP:malonyl-[acyl-carrier-protein] C-acyltransferase (decarboxylating) (rxn05396), EC 2.3.1.0
   H+ + Malonyl-acyl-carrierprotein- + 9-methyl-decanoyl-ACP -> CO2 + ACP + 11-methyl-3-oxo-dodecanoyl-ACP  (cytosol)
   Genes: peg.1094 and peg.1399

208. 11-methyl-3-oxo-dodecanoyl-ACP:NADP+ oxidoreductase (rxn05397), EC 1.1.1.0
   NADPH + H+ + 11-methyl-3-oxo-dodecanoyl-ACP <-> NADP + 11-methyl-3-hydroxy-dodecanoyl-ACP  (cytosol)
   Genes: peg.1098

209. 11-methyl-3-hydroxy-dodecanoyl-ACP hydro-lyase (rxn05398), EC 4.2.1.0
   11-methyl-3-hydroxy-dodecanoyl-ACP <-> H2O + 11-methyl-trans-dodec-2-enoyl-ACP  (cytosol)
   Genes: peg.784

210. 11-methyl-trans-dodec-2-enoyl-ACP:NAD+ oxidoreductase (A-specific) (rxn05442), EC 1.3.1.0
   NADH + H+ + 11-methyl-trans-dodec-2-enoyl-ACP -> NAD + 11-methyl-dodecanoyl-ACP  (cytosol)
   Genes: peg.1379

211. 11-methyl-dodecanoyl-ACP:malonyl-[acyl-carrier-protein] C-acyltransferase (decarboxylating) (rxn05400), EC 2.3.1.0
   H+ + Malonyl-acyl-carrierprotein- + 11-methyl-dodecanoyl-ACP -> CO2 + ACP + 13-methyl-3-oxo-tetra-decanoyl-ACP  (cytosol)
   Genes: peg.1094 and peg.1399

212. 13-methyl-3-oxo-tetra-decanoyl-ACP:NADP+ oxidoreductase (rxn05401), EC 1.1.1.0
   NADPH + H+ + 13-methyl-3-oxo-tetra-decanoyl-ACP <-> NADP + 13-methyl-3-hydroxy-tetra-decanoyl-ACP  (cytosol)
   Genes: peg.1098

213. 13-methyl-3-hydroxy-tetra-decanoyl-ACP hydro-lyase (rxn05402), EC 4.2.1.0
   13-methyl-3-hydroxy-tetra-decanoyl-ACP <-> H2O + 13-methyl-trans-tetra-dec-2-enoyl-ACP  (cytosol)
   Genes: peg.784

214. 13-methyl-trans-tetra-dec-2-enoyl-ACP:NAD+ oxidoreductase (A-specific) (rxn05443), EC 1.3.1.0
   NADH + H+ + 13-methyl-trans-tetra-dec-2-enoyl-ACP -> NAD + 13-methyl-tetra-decanoyl-ACP  (cytosol)
   Genes: peg.1379

215. 13-methyl-tetra-decanoyl-ACP:malonyl-[acyl-carrier-protein] C-acyltransferase (decarboxylating) (rxn05404), EC 2.3.1.0
   H+ + Malonyl-acyl-carrierprotein- + 13-methyl-tetra-decanoyl-ACP -> CO2 + ACP + 15-methyl-3-oxo-hexa-decanoyl-ACP  (cytosol)
   Genes: peg.1094 and peg.1399

216. 15-methyl-3-oxo-hexa-decanoyl-ACP:NADP+ oxidoreductase (rxn05405), EC 1.1.1.0
   NADPH + H+ + 15-methyl-3-oxo-hexa-decanoyl-ACP <-> NADP + 15-methyl-3-hydroxy-hexa-decanoyl-ACP  (cytosol)
   Genes: peg.1098

217. 15-methyl-3-hydroxy-hexa-decanoyl-ACP hydro-lyase (rxn05406), EC 4.2.1.0
   15-methyl-3-hydroxy-hexa-decanoyl-ACP <-> H2O + 15-methyl-trans-hexa-dec-2-enoyl-ACP  (cytosol)
   Genes: peg.784

218. 15-methyl-trans-hexa-dec-2-enoyl-ACP:NAD+ oxidoreductase (A-specific) (rxn05444), EC 1.3.1.0
   NADH + H+ + 15-methyl-trans-hexa-dec-2-enoyl-ACP -> NAD + 15-methyl-hexa-decanoyl-ACP  (cytosol)
   Genes: peg.1379

219. 4-methyl-3-oxo-hexanoyl-ACP:NADP+ oxidoreductase (rxn05360), EC 1.1.1.0
   NADPH + H+ + 4-methyl-3-oxo-hexanoyl-ACP <-> NADP + 4-methyl-3-hydroxy-hexanoyl-ACP  (cytosol)
   Genes: peg.1098

220. 4-methyl-3-hydroxy-hexanoyl-ACP hydro-lyase (rxn05361), EC 4.2.1.0
   4-methyl-3-hydroxy-hexanoyl-ACP <-> H2O + 4-methyl-trans-hex-2-enoyl-ACP  (cytosol)
   Genes: peg.784

221. 4-methyl-trans-hex-2-enoyl-ACP:NAD+ oxidoreductase (A-specific) (rxn05433), EC 1.3.1.0
   NADH + H+ + 4-methyl-trans-hex-2-enoyl-ACP -> NAD + 4-methyl-hexanoyl-ACP  (cytosol)
   Genes: peg.1379

222. 4-methyl-hexanoyl-ACP:malonyl-[acyl-carrier-protein] C-acyltransferase (decarboxylating) (rxn05363), EC 2.3.1.0
   H+ + Malonyl-acyl-carrierprotein- + 4-methyl-hexanoyl-ACP -> CO2 + ACP + 6-methyl-3-oxo-octanoyl-ACP  (cytosol)
   Genes: peg.1094 and peg.1399

223. 6-methyl-3-oxo-octanoyl-ACP:NADP+ oxidoreductase (rxn05364), EC 1.1.1.0
   NADPH + H+ + 6-methyl-3-oxo-octanoyl-ACP <-> NADP + 6-methyl-3-hydroxy-octanoyl-ACP  (cytosol)
   Genes: peg.1098

224. 6-methyl-3-hydroxy-octanoyl-ACP hydro-lyase (rxn05365), EC 4.2.1.0
   6-methyl-3-hydroxy-octanoyl-ACP <-> H2O + 6-methyl-trans-oct-2-enoyl-ACP  (cytosol)
   Genes: peg.784

225. 6-methyl-trans-oct-2-enoyl-ACP:NAD+ oxidoreductase (A-specific) (rxn05434), EC 1.3.1.0
   NADH + H+ + 6-methyl-trans-oct-2-enoyl-ACP -> NAD + 6-methyl-octanoyl-ACP  (cytosol)
   Genes: peg.1379

226. 6-methyl-octanoyl-ACP:malonyl-[acyl-carrier-protein] C-acyltransferase (decarboxylating) (rxn05367), EC 2.3.1.0
   H+ + Malonyl-acyl-carrierprotein- + 6-methyl-octanoyl-ACP -> CO2 + ACP + 8-methyl-3-oxo-decanoyl-ACP  (cytosol)
   Genes: peg.1094 and peg.1399

227. 8-methyl-3-oxo-decanoyl-ACP:NADP+ oxidoreductase (rxn05368), EC 1.1.1.0
   NADPH + H+ + 8-methyl-3-oxo-decanoyl-ACP <-> NADP + 8-methyl-3-hydroxy-decanoyl-ACP  (cytosol)
   Genes: peg.1098

228. 8-methyl-3-hydroxy-decanoyl-ACP hydro-lyase (rxn05369), EC 4.2.1.0
   8-methyl-3-hydroxy-decanoyl-ACP <-> H2O + 8-methyl-trans-dec-2-enoyl-ACP  (cytosol)
   Genes: peg.784

229. 8-methyl-trans-dec-2-enoyl-ACP:NAD+ oxidoreductase (A-specific) (rxn05435), EC 1.3.1.0
   NADH + H+ + 8-methyl-trans-dec-2-enoyl-ACP -> NAD + 8-methyl-decanoyl-ACP  (cytosol)
   Genes: peg.1379

230. 8-methyl-decanoyl-ACP:malonyl-[acyl-carrier-protein] C-acyltransferase (decarboxylating) (rxn05371), EC 2.3.1.0
   H+ + Malonyl-acyl-carrierprotein- + 8-methyl-decanoyl-ACP -> CO2 + ACP + 10-methyl-3-oxo-dodecanoyl-ACP  (cytosol)
   Genes: peg.1094 and peg.1399

231. 10-methyl-3-oxo-dodecanoyl-ACP:NADP+ oxidoreductase (rxn05372), EC 1.1.1.0
   NADPH + H+ + 10-methyl-3-oxo-dodecanoyl-ACP <-> NADP + 10-methyl-3-hydroxy-dodecanoyl-ACP  (cytosol)
   Genes: peg.1098

232. 10-methyl-3-hydroxy-dodecanoyl-ACP hydro-lyase (rxn05373), EC 4.2.1.0
   10-methyl-3-hydroxy-dodecanoyl-ACP <-> H2O + 10-methyl-trans-dodec-2-enoyl-ACP  (cytosol)
   Genes: peg.784

233. 10-methyl-trans-dodec-2-enoyl-ACP:NAD+ oxidoreductase (A-specific) (rxn05436), EC 1.3.1.0
   NADH + H+ + 10-methyl-trans-dodec-2-enoyl-ACP -> NAD + 10-methyl-dodecanoyl-ACP  (cytosol)
   Genes: peg.1379

234. 10-methyl-dodecanoyl-ACP:malonyl-[acyl-carrier-protein] C-acyltransferase (decarboxylating) (rxn05375), EC 2.3.1.0
   H+ + Malonyl-acyl-carrierprotein- + 10-methyl-dodecanoyl-ACP -> CO2 + ACP + 12-methyl-3-oxo-tetra-decanoyl-ACP  (cytosol)
   Genes: peg.1094 and peg.1399

235. 12-methyl-3-oxo-tetra-decanoyl-ACP:NADP+ oxidoreductase (rxn05376), EC 1.1.1.0
   NADPH + H+ + 12-methyl-3-oxo-tetra-decanoyl-ACP <-> NADP + 12-methyl-3-hydroxy-tetra-decanoyl-ACP  (cytosol)
   Genes: peg.1098

236. 12-methyl-3-hydroxy-tetra-decanoyl-ACP hydro-lyase (rxn05377), EC 4.2.1.0
   12-methyl-3-hydroxy-tetra-decanoyl-ACP <-> H2O + 12-methyl-trans-tetra-dec-2-enoyl-ACP  (cytosol)
   Genes: peg.784

237. 12-methyl-trans-tetra-dec-2-enoyl-ACP:NAD+ oxidoreductase (A-specific) (rxn05437), EC 1.3.1.0
   NADH + H+ + 12-methyl-trans-tetra-dec-2-enoyl-ACP -> NAD + 12-methyl-tetra-decanoyl-ACP  (cytosol)
   Genes: peg.1379

238. 12-methyl-tetra-decanoyl-ACP:malonyl-[acyl-carrier-protein] C-acyltransferase (decarboxylating) (rxn05379), EC 2.3.1.0
   H+ + Malonyl-acyl-carrierprotein- + 12-methyl-tetra-decanoyl-ACP -> CO2 + ACP + 14-methyl-3-oxo-hexa-decanoyl-ACP  (cytosol)
   Genes: peg.1094 and peg.1399

239. 14-methyl-3-oxo-hexa-decanoyl-ACP:NADP+ oxidoreductase (rxn05380), EC 1.1.1.0
   NADPH + H+ + 14-methyl-3-oxo-hexa-decanoyl-ACP <-> NADP + 14-methyl-3-hydroxy-hexa-decanoyl-ACP  (cytosol)
   Genes: peg.1098

240. 14-methyl-3-hydroxy-hexa-decanoyl-ACP hydro-lyase (rxn05381), EC 4.2.1.0
   14-methyl-3-hydroxy-hexa-decanoyl-ACP <-> H2O + 14-methyl-trans-hexa-dec-2-enoyl-ACP  (cytosol)
   Genes: peg.784

241. 14-methyl-trans-hexa-dec-2-enoyl-ACP:NAD+ oxidoreductase (A-specific) (rxn05438), EC 1.3.1.0
   NADH + H+ + 14-methyl-trans-hexa-dec-2-enoyl-ACP -> NAD + 14-methyl-hexa-decanoyl-ACP  (cytosol)
   Genes: peg.1379

242. 4-methyl-3-oxo-pentanoyl-ACP:NADP+ oxidoreductase (rxn05410), EC 1.1.1.0
   NADPH + H+ + 4-methyl-3-oxo-pentanoyl-ACP <-> NADP + 4-methyl-3-hydroxy-pentanoyl-ACP  (cytosol)
   Genes: peg.1098

243. 4-methyl-3-hydroxy-pentanoyl-ACP hydro-lyase (rxn05411), EC 4.2.1.0
   4-methyl-3-hydroxy-pentanoyl-ACP <-> H2O + 4-methyl-trans-pent-2-enoyl-ACP  (cytosol)
   Genes: peg.784

244. 4-methyl-trans-pent-2-enoyl-ACP:NAD+ oxidoreductase (A-specific) (rxn05445), EC 1.3.1.0
   NADH + H+ + 4-methyl-trans-pent-2-enoyl-ACP -> NAD + 4-methyl-pentanoyl-ACP  (cytosol)
   Genes: peg.1379

245. 4-methyl-pentanoyl-ACP:malonyl-[acyl-carrier-protein] C-acyltransferase (decarboxylating) (rxn05413), EC 2.3.1.0
   H+ + Malonyl-acyl-carrierprotein- + 4-methyl-pentanoyl-ACP -> CO2 + ACP + 6-methyl-3-oxo-heptanoyl-ACP  (cytosol)
   Genes: peg.1094 and peg.1399

246. 6-methyl-3-oxo-heptanoyl-ACP:NADP+ oxidoreductase (rxn05414), EC 1.1.1.0
   NADPH + H+ + 6-methyl-3-oxo-heptanoyl-ACP <-> NADP + 6-methyl-3-hydroxy-heptanoyl-ACP  (cytosol)
   Genes: peg.1098

247. 6-methyl-3-hydroxy-heptanoyl-ACP hydro-lyase (rxn05415), EC 4.2.1.0
   6-methyl-3-hydroxy-heptanoyl-ACP <-> H2O + 6-methyl-trans-hept-2-enoyl-ACP  (cytosol)
   Genes: peg.784

248. 6-methyl-trans-hept-2-enoyl-ACP:NAD+ oxidoreductase (A-specific) (rxn05446), EC 1.3.1.0
   NADH + H+ + 6-methyl-trans-hept-2-enoyl-ACP -> NAD + 6-methyl-heptanoyl-ACP  (cytosol)
   Genes: peg.1379

249. 6-methyl-heptanoyl-ACP:malonyl-[acyl-carrier-protein] C-acyltransferase (decarboxylating) (rxn05417), EC 2.3.1.0
   H+ + Malonyl-acyl-carrierprotein- + 6-methyl-heptanoyl-ACP -> CO2 + ACP + 8-methyl-3-oxo-nonanoyl-ACP  (cytosol)
   Genes: peg.1094 and peg.1399

250. 8-methyl-3-oxo-nonanoyl-ACP:NADP+ oxidoreductase (rxn05418), EC 1.1.1.0
   NADPH + H+ + 8-methyl-3-oxo-nonanoyl-ACP <-> NADP + 8-methyl-3-hydroxy-nonanoyl-ACP  (cytosol)
   Genes: peg.1098

251. 8-methyl-3-hydroxy-nonanoyl-ACP hydro-lyase (rxn05419), EC 4.2.1.0
   8-methyl-3-hydroxy-nonanoyl-ACP <-> H2O + 8-methyl-trans-non-2-enoyl-ACP  (cytosol)
   Genes: peg.784

252. 8-methyl-trans-non-2-enoyl-ACP:NAD+ oxidoreductase (A-specific) (rxn05447), EC 1.3.1.0
   NADH + H+ + 8-methyl-trans-non-2-enoyl-ACP -> NAD + 8-methyl-nonanoyl-ACP  (cytosol)
   Genes: peg.1379

253. 8-methyl-nonanoyl-ACP:malonyl-[acyl-carrier-protein] C-acyltransferase (decarboxylating) (rxn05421), EC 2.3.1.0
   H+ + Malonyl-acyl-carrierprotein- + 8-methyl-nonanoyl-ACP -> CO2 + ACP + 10-methyl-3-oxo-undecanoyl-ACP  (cytosol)
   Genes: peg.1094 and peg.1399

254. 10-methyl-3-oxo-undecanoyl-ACP:NADP+ oxidoreductase (rxn05422), EC 1.1.1.0
   NADPH + H+ + 10-methyl-3-oxo-undecanoyl-ACP <-> NADP + 10-methyl-3-hydroxy-undecanoyl-ACP  (cytosol)
   Genes: peg.1098

255. 10-methyl-3-hydroxy-undecanoyl-ACP hydro-lyase (rxn05423), EC 4.2.1.0
   10-methyl-3-hydroxy-undecanoyl-ACP <-> H2O + 10-methyl-trans-undec-2-enoyl-ACP  (cytosol)
   Genes: peg.784

256. 10-methyl-trans-undec-2-enoyl-ACP:NAD+ oxidoreductase (A-specific) (rxn05448), EC 1.3.1.0
   NADH + H+ + 10-methyl-trans-undec-2-enoyl-ACP -> NAD + 10-methyl-undecanoyl-ACP  (cytosol)
   Genes: peg.1379

257. 10-methyl-undecanoyl-ACP:malonyl-[acyl-carrier-protein] C-acyltransferase (decarboxylating) (rxn05425), EC 2.3.1.0
   H+ + Malonyl-acyl-carrierprotein- + 10-methyl-undecanoyl-ACP -> CO2 + ACP + 12-methyl-3-oxo-tridecanoyl-ACP  (cytosol)
   Genes: peg.1094 and peg.1399

258. 12-methyl-3-oxo-tridecanoyl-ACP:NADP+ oxidoreductase (rxn05426), EC 1.1.1.0
   NADPH + H+ + 12-methyl-3-oxo-tridecanoyl-ACP <-> NADP + 12-methyl-3-hydroxy-tridecanoyl-ACP  (cytosol)
   Genes: peg.1098

259. 12-methyl-3-hydroxy-tridecanoyl-ACP hydro-lyase (rxn05427), EC 4.2.1.0
   12-methyl-3-hydroxy-tridecanoyl-ACP <-> H2O + 12-methyl-trans-tridec-2-enoyl-ACP  (cytosol)
   Genes: peg.784

260. 12-methyl-trans-tridec-2-enoyl-ACP:NAD+ oxidoreductase (A-specific) (rxn05449), EC 1.3.1.0
   NADH + H+ + 12-methyl-trans-tridec-2-enoyl-ACP -> NAD + 12-methyl-tridecanoyl-ACP  (cytosol)
   Genes: peg.1379

261. 12-methyl-tridecanoyl-ACP:malonyl-[acyl-carrier-protein] C-acyltransferase (decarboxylating) (rxn05429), EC 2.3.1.0
   H+ + Malonyl-acyl-carrierprotein- + 12-methyl-tridecanoyl-ACP -> CO2 + ACP + 14-methyl-3-oxo-pentadecanoyl-ACP  (cytosol)
   Genes: peg.1094 and peg.1399

262. 14-methyl-3-oxo-pentadecanoyl-ACP:NADP+ oxidoreductase (rxn05430), EC 1.1.1.0
   NADPH + H+ + 14-methyl-3-oxo-pentadecanoyl-ACP <-> NADP + 14-methyl-3-hydroxy-pentadecanoyl-ACP  (cytosol)
   Genes: peg.1098

263. 14-methyl-3-hydroxy-pentadecanoyl-ACP hydro-lyase (rxn05431), EC 4.2.1.0
   14-methyl-3-hydroxy-pentadecanoyl-ACP <-> H2O + 14-methyl-trans-pentadec-2-enoyl-ACP  (cytosol)
   Genes: peg.784

264. 14-methyl-trans-pentadec-2-enoyl-ACP:NAD+ oxidoreductase (A-specific) (rxn05450), EC 1.3.1.0
   NADH + H+ + 14-methyl-trans-pentadec-2-enoyl-ACP -> NAD + 14-methyl-pentadecanoyl-ACP  (cytosol)
   Genes: peg.1379

265. diacylglycerol kinase (n-C16:1) (rxn08298), EC 2.7.1.107
   ATP + 1,2-Diacyl-sn-glycerol dihexadec-9-enoyl <-> ADP + 1,2-dihexadec-9-enoyl-sn-glycerol 3-phosphate  (cytosol)
   Genes: peg.1414

266. D-Fructose 1-phosphate D-glyceraldehyde-3-phosphate-lyase (rxn01870), EC 4.1.2.13
   D-fructose-1-phosphate <-> Glycerone-phosphate + D-Glyceraldehyde  (cytosol)
   Genes: peg.1698

267. Mercury (Hg+2) ABC transporter (rxn10343)
   H2O [cytosol] + ATP [cytosol] + Hg2+ [cytosol] -> ADP [cytosol] + Phosphate [cytosol] + H+ [cytosol] + Hg2+ [extracellular]
   Genes: (peg.1854) or (peg.417)

268. Phosphatidylserine syntase (n-C14:0) (rxn09206), EC 2.7.8.8
   L-Serine + CDP-1,2-ditetradecanoylglycerol -> CMP + H+ + phosphatidylserine ditetradecanoyl  (cytosol)
   Genes: peg.1392

269. Dipeptide transport via ABC system (ala-leu) (rxn05544), EC 3.6.3.23, 3.A.1.5.-
   H2O [cytosol] + ATP [cytosol] + Ala-Leu [extracellular] -> ADP [cytosol] + Phosphate [cytosol] + H+ [cytosol] + Ala-Leu [cytosol]
   Genes: peg.54

270. Nitrous-oxide:(acceptor) oxidoreductase (NO-forming) (rxn01806), EC 1.7.99.7
   NADH + 2 H+ + 2 NO <-> H2O + NAD + Nitrous oxide  (cytosol)
   Genes: peg.545

271. phosphatidylglycerol phosphate phosphatase (n-C14:0) (rxn09102), EC 3.1.3.27
   H2O + Phosphatidylglycerophosphate ditetradecanoyl -> Phosphate + H+ + Phosphatidylglycerol ditetradecanoyl  (cytosol)
   Genes: peg.893

272. ATP:GTP 3'-pyrophosphotransferase (rxn00303), EC 2.7.6.5
   ATP + GTP <-> AMP + Guanosine 5'-triphosphate,3'-diphosphate  (cytosol)
   Genes: peg.854

273. 2,3-Dihydroxy-3-methylbutanoate:NADP+ oxidoreductase (isomerizing) (rxn02186), EC 1.1.1.86
   NADPH + H+ + ALCTT <-> NADP + 2,3-Dihydroxy-isovalerate  (cytosol)
   Genes: peg.1819

274. Gly-Cys ABC transporters (rxn12848), EC 3.A.1.5.-
   H2O [cytosol] + ATP [cytosol] + Gly-Cys [extracellular] -> ADP [cytosol] + Phosphate [cytosol] + Gly-Cys [cytosol]
   Genes: peg.54

275. NADPH:protein-disulfide oxidoreductase (rxn06526), EC 1.8.1.8
   NADP + Protein dithiol <-> NADPH + H+ + Protein disulfide  (cytosol)
   Genes: peg.1239

276. Undecaprenyl-diphospho-N-acetylmuramoyl-(N-acetylglucosamine)- (rxn03406), EC 6.3.1.2
   ATP + NH3 + Undecaprenyl-diphospho-N-acetylmuramoyl-(N-acetylglucosamine)-L-alanyl-D-glutamyl-L-lysyl-D-alanyl-D-alanine -> ADP + Phosphate + H+ + Undecaprenyl-diphospho-N-acetylmuramoyl-(N-acetylglucosamine)-L-alanyl-D-glutaminyl-L-lysyl-D-alanyl-D-alanine  (cytosol)
   Genes: peg.1980

277. Dipeptide transport via ABC system (ala-gly) (rxn05542), EC 3.6.3.23, 3.A.1.5.-
   H2O [cytosol] + ATP [cytosol] + L-alanylglycine [extracellular] -> ADP [cytosol] + Phosphate [cytosol] + H+ [cytosol] + L-alanylglycine [cytosol]
   Genes: peg.54

278. NCAIR synthetase and NCAIR mutase (rxn05229)
   ATP + H2CO3 + AIR -> ADP + Phosphate + H+ + 5'-Phosphoribosyl-4-carboxy-5-aminoimidazole  (cytosol)
   Genes: peg.1954

279. ATP synthase (four protons for one ATP) (rxn10042), EC 3.6.3.14
   ADP [cytosol] + Phosphate [cytosol] + 4 H+ [extracellular] <-> H2O [cytosol] + ATP [cytosol] + 3 H+ [cytosol]
   Genes: peg.1619 and peg.594 and peg.692 and peg.693 and peg.694 and peg.695 and peg.696 and peg.697

280. phosphatidylglycerol phosphate phosphatase (n-C16:0) (rxn09104), EC 3.1.3.27
   H2O + Phosphatidylglycerophosphate dihexadecanoyl -> Phosphate + H+ + Phosphatidylglycerol dihexadecanoyl  (cytosol)
   Genes: peg.893